One subsystem of Path2Models BMID000000141624, a genome-scale metabolic model of Caldivirga maquilingensis (strain ATCC 700844 / DSM 13496 / JCM 10307 / IC-167): 1 reaction and 1 gene.
The model assigns no subsystems; reactions are grouped by the KEGG pathway of their KEGG reaction, so a group may be only a fragment of its pathway. Arrows are two-way because the pipeline did not curate directions.

- H2O + Undecaprenyl diphosphate ⇌ H(+) + ditrans,octacis-undecaprenyl phosphate + phosphate in the intracellular. undecaprenyl-diphosphate phosphohydrolase (EC 3.6.1.27), encoded by MetaCyc_GH9M_1607_MONOMER.

Subsystem: Peptidoglycan biosynthesis